One subsystem of 283165.4 (emmamglass/PATHGENN), a genome-scale metabolic model of Bartonella quintana str. Toulouse: 13 reactions and 15 genes.
The model file names no subsystems; reactions are grouped by the subsystem or pathway that their identifiers have in BiGG, VMH, KEGG or MetaCyc, so a group may be only a fragment of its pathway.
The model names genes by KEGG entries, such as tid:Thein_0176. These are probably homologs, not this organism's own genes.

reaction | equation | compartment | EC | gene rule | PMID
2-Deoxy-D-Ribose-5-Phosphate Acetaldehyde-Lyase (D-Glyceraldehyde-3-Phosphate-Forming) | deoxyribose-5-phosphate <=> Acetaldehyde + Glyceraldehyde3-phosphate | cytosol | 4.1.2.4 | tid:Thein_0176 | -
2-Dehydro-3-Deoxy-D-Gluconate-6-Phosphate D-Glyceraldehyde-3-Phosphate-Lyase | 2-Keto-3-deoxy-6-phosphogluconate <=> Pyruvate + Glyceraldehyde3-phosphate | cytosol | 4.1.2.-, 4.1.2.14 | bqr:RM11_0944 | -
Transketolase | D-Xylulose5-phosphate + alpha-D-Ribose 5-phosphate <=> Sedoheptulose7-phosphate + Glyceraldehyde3-phosphate | cytosol | 2.2.1.1 | bqu:BQ12020 | -
D-Fructose 6-phosphate:D-glyceraldehyde-3-phosphate glycolaldehyde transferase | D-Xylulose5-phosphate + D-Erythrose4-phosphate <=> 6-O-phosphonato-beta-D-fructofuranose + Glyceraldehyde3-phosphate | cytosol | 2.2.1.1 | bqu:BQ12020 | -
Transaldolase | Glyceraldehyde3-phosphate + Sedoheptulose7-phosphate <=> D-fructose-6-phosphate + D-Erythrose4-phosphate | cytosol | 2.2.1.2 | bqu:BQ12290 | -
5-phosphoribose pyrophosphorylase | ATP + ribose-5-phosphate <=> PRPP + AMP + H+ | cytosol | 2.7.6.1 | bqu:BQ03310 | -
Phosphoglucomutase | Ribose 1-phosphate <=> alpha-D-Ribose 5-phosphate | cytosol | 5.4.2.2, 5.4.2.7 | bqu:BQ10790 or salx:SALLE_v1c03860 | -
5-phosphoribose isomerase | ribose-5-phosphate <=> D-Ribulose5-phosphate | cytosol | 5.3.1.6 | bqu:BQ06820 or pcay:FRD00_24375 | -
Phosphogluconate Dehydrogenase (Decarboxylating) | NADP + 6-Phospho-D-gluconate <=> D-Ribulose5-phosphate + NADPH + CO2 | cytosol | 1.1.1.351, 1.1.1.44 | snu:SPNA45_01674 | -
Erythrose-4-Phosphate Epimerase | D-Ribulose5-phosphate <=> D-Xylulose5-phosphate | cytosol | 5.1.3.1 | bqu:BQ07440 | -
6-phosphoglucose dehydrogenase | NADP + beta-D-Glucose 6-phosphate <=> NADPH + H+ + 6-phospho-D-glucono-1-5-lactone | cytosol | 1.1.1.49 | bqu:BQ02930 | -
6-Phosphogluconolactonase | 6-phospho-D-glucono-1-5-lactone + H2O <=> 6-Phospho-D-gluconate + H+ | cytosol | 3.1.1.31 | bqu:BQ02940 | -
6-Phospho-D-gluconate hydro-lyase(2-dehydro-3-deoxy-6-phospho-D-gluconate-forming) | 6-Phospho-D-gluconate => 2-Dehydro-3-deoxy-D-galactonate 6-phosphate + H2O | cytosol | 4.2.1.12 | barn:D1092_01070 or bhe:BH03930 | -

Genes: tid:Thein_0176, bqu:BQ03310, bqu:BQ02940, snu:SPNA45_01674, bqu:BQ10790, salx:SALLE_v1c03860, bqu:BQ06820, pcay:FRD00_24375, bqr:RM11_0944, bqu:BQ07440, bqu:BQ12020, barn:D1092_01070, bhe:BH03930, bqu:BQ02930, bqu:BQ12290

Subsystem: Pentose phosphate pathway